A KEGG organism pathway
Organism: Enterobacter sp. ODB01 (Prokaryotes > Bacteria > Enterobacteria > Enterobacter)
Genes are placed on KEGG's reference pathway by orthology. The organism may not use every step.

Reaction sequence 1:
(1) GTP => Formamidopyrimidine nucleoside triphosphate. GTP + H2O <=> Formamidopyrimidine nucleoside triphosphate (R00428, EC 3.5.4.16). Catalysed by GTP cyclohydrolase IA: folE (A4308_19720).
(2) Formamidopyrimidine nucleoside triphosphate => 2,5-Diaminopyrimidine nucleoside triphosphate. Formamidopyrimidine nucleoside triphosphate + H2O <=> 2,5-Diaminopyrimidine nucleoside triphosphate + Formate (R05046, EC 3.5.4.16). Catalysed by GTP cyclohydrolase IA: folE.
(3) 2,5-Diaminopyrimidine nucleoside triphosphate <=> 2,5-Diamino-6-(5'-triphosphoryl-3',4'-trihydroxy-2'-oxopentyl)-amino-4-oxopyrimidine (R05048, EC 3.5.4.16). Catalysed by GTP cyclohydrolase IA: folE.
(4) 2,5-Diamino-6-(5'-triphosphoryl-3',4'-trihydroxy-2'-oxopentyl)-amino-4-oxopyrimidine => 7,8-Dihydroneopterin 3'-triphosphate. 7,8-Dihydroneopterin 3'-triphosphate + H2O <=> 2,5-Diamino-6-(5'-triphosphoryl-3',4'-trihydroxy-2'-oxopentyl)-amino-4-oxopyrimidine (R04639, EC 3.5.4.16). Catalysed by GTP cyclohydrolase IA: folE.
(5) 7,8-Dihydroneopterin 3'-triphosphate => 6-Carboxy-5,6,7,8-tetrahydropterin. 7,8-Dihydroneopterin 3'-triphosphate + H2O <=> 6-Carboxy-5,6,7,8-tetrahydropterin + Acetaldehyde + Triphosphate (R09959, EC 4.1.2.50). Catalysed by 6-pyruvoyltetrahydropterin/6-carboxytetrahydropterin synthase: A4308_02500.
(6) 6-Carboxy-5,6,7,8-tetrahydropterin => 7-Carboxy-7-carbaguanine. 6-Carboxy-5,6,7,8-tetrahydropterin <=> 7-Carboxy-7-carbaguanine + Ammonia (R10002, EC 4.3.99.3). Catalysed by 7-carboxy-7-deazaguanine synthase: A4308_02505.
(7) 7-Carboxy-7-carbaguanine => 7-Cyano-7-carbaguanine. 2 ATP + Ammonia + 7-Carboxy-7-carbaguanine <=> 2 AMP + 2 Diphosphate + 7-Cyano-7-carbaguanine (R09978, EC 6.3.4.20). Catalysed by 7-cyano-7-deazaguanine synthase: A4308_08975.
(8) 7-Cyano-7-carbaguanine => 7-Aminomethyl-7-carbaguanine. 7-Aminomethyl-7-carbaguanine + 2 NADP+ <=> 7-Cyano-7-carbaguanine + 2 NADPH + 2 H+ (R07605, EC 1.7.1.13). Catalysed by 7-cyano-7-deazaguanine reductase: queF (A4308_02600).

Reaction sequence 2:
(1) GTP => (8S)-3',8-Cyclo-7,8-dihydroguanosine 5'-triphosphate. GTP + S-Adenosyl-L-methionine + Reduced acceptor <=> (8S)-3',8-Cyclo-7,8-dihydroguanosine 5'-triphosphate + 5'-Deoxyadenosine + L-Methionine + Acceptor (R09394, EC 4.1.99.22). Catalysed by GTP 3',8-cyclase: moaA (A4308_10640).
(2) (8S)-3',8-Cyclo-7,8-dihydroguanosine 5'-triphosphate => Precursor Z. (8S)-3',8-Cyclo-7,8-dihydroguanosine 5'-triphosphate + H2O <=> Precursor Z + Diphosphate (R11372, EC 4.6.1.17). Catalysed by cyclic pyranopterin monophosphate synthase: moaC (A4308_10650).
(3) Precursor Z => Molybdopterin. Precursor Z + 2 Thiocarboxy-[sulfur-carrier protein] <=> Molybdopterin + 2 Sulfur-carrier protein (R09395, EC 2.8.1.12). Catalysed by molybdopterin synthase catalytic subunit: moaE (A4308_10660).
(4) Molybdopterin => Adenylated molybdopterin. ATP + Molybdopterin <=> Diphosphate + Adenylated molybdopterin (R09726, EC 2.7.7.75). Catalysed by molybdopterin adenylyltransferase: A4308_10645.
(5) Adenylated molybdopterin => Molybdoenzyme molybdenum cofactor. Adenylated molybdopterin + Molybdate <=> Molybdoenzyme molybdenum cofactor + AMP + H2O (R09735, EC 2.10.1.1). Catalysed by molybdopterin molybdotransferase: A4308_10990.

Reaction sequence 3 (genes listed for only part of it):
(1) GTP => Formamidopyrimidine nucleoside triphosphate. Reaction R00428 (folE), as in step 1 of reaction sequence 1.
(2) Formamidopyrimidine nucleoside triphosphate => 2,5-Diaminopyrimidine nucleoside triphosphate. Reaction R05046 (folE), as in step 2 of reaction sequence 1.
(3) 2,5-Diaminopyrimidine nucleoside triphosphate => 2,5-Diamino-6-(5'-triphosphoryl-3',4'-trihydroxy-2'-oxopentyl)-amino-4-oxopyrimidine. Reaction R05048 (folE), as in step 3 of reaction sequence 1.
(4) 2,5-Diamino-6-(5'-triphosphoryl-3',4'-trihydroxy-2'-oxopentyl)-amino-4-oxopyrimidine => 7,8-Dihydroneopterin 3'-triphosphate. Reaction R04639 (folE), as in step 4 of reaction sequence 1.
(5) 7,8-Dihydroneopterin 3'-triphosphate => Dihydroneopterin phosphate. 7,8-Dihydroneopterin 3'-triphosphate + H2O <=> Dihydroneopterin phosphate + Diphosphate (R04638, EC 3.6.1.67). Catalysed by dihydroneopterin triphosphate diphosphatase: nudB (A4308_18010).
(6) Dihydroneopterin phosphate => 7,8-Dihydroneopterin. Reaction R04621. No gene is listed for this step.
(7) 7,8-Dihydroneopterin => 6-(Hydroxymethyl)-7,8-dihydropterin. 7,8-Dihydroneopterin <=> Glycolaldehyde + 6-(Hydroxymethyl)-7,8-dihydropterin (R03504, EC 4.1.2.25). Catalysed by 7,8-dihydroneopterin aldolase/epimerase/oxygenase: folB (A4308_03705).
(8) 6-(Hydroxymethyl)-7,8-dihydropterin => 6-Hydroxymethyl-7,8-dihydropterin diphosphate. Reaction R03503. No gene is listed for this step.
(9) From the product of step 7: 6-(Hydroxymethyl)-7,8-dihydropterin => Dihydropteroate. 6-(Hydroxymethyl)-7,8-dihydropterin + 4-Aminobenzoate <=> Dihydropteroate + H2O (R03066, EC 2.5.1.15). Catalysed by dihydropteroate synthase: folP (A4308_04270).
(10) From the product of step 8: 6-Hydroxymethyl-7,8-dihydropterin diphosphate => Dihydropteroate. 6-Hydroxymethyl-7,8-dihydropterin diphosphate + 4-Aminobenzoate <=> Diphosphate + Dihydropteroate (R03067, EC 2.5.1.15). Catalysed by dihydropteroate synthase: folP.
(11) Dihydropteroate => Dihydrofolate. ATP + Dihydropteroate + L-Glutamate <=> ADP + Orthophosphate + Dihydrofolate (R02237, EC 6.3.2.12, 6.3.2.17). Catalysed by dihydrofolate synthase / folylpolyglutamate synthase: A4308_20315.
(12) Dihydrofolate <=> Tetrahydrofolate. Tetrahydrofolate + NAD+ <=> Dihydrofolate + NADH + H+ (R00936, EC 1.5.1.3). Catalysed by dihydromonapterin reductase / dihydrofolate reductase: A4308_14470. Alternatively: Tetrahydrofolate + NADP+ <=> Dihydrofolate + NADPH + H+ (R00939, EC 1.5.1.3). Catalysed by dihydromonapterin reductase / dihydrofolate reductase: A4308_14470.

Further reactions:
  GTP => 2,5-Diamino-6-(5-phospho-D-ribosylamino)pyrimidin-4(3H)-one. GTP + 4 H2O <=> Formate + 2,5-Diamino-6-(5-phospho-D-ribosylamino)pyrimidin-4(3H)-one + 2 Orthophosphate (R00425, EC 3.5.4.25). Catalysed by GTP cyclohydrolase II: ribA (A4308_16725).
  7,8-Dihydroneopterin 3'-triphosphate => 6-Pyruvoyltetrahydropterin. 7,8-Dihydroneopterin 3'-triphosphate <=> 6-Pyruvoyltetrahydropterin + Triphosphate (R04286, EC 4.2.3.12). Catalysed by 6-pyruvoyltetrahydropterin/6-carboxytetrahydropterin synthase: A4308_02500.
  7,8-Dihydroneopterin 3'-triphosphate <=> 7,8-Dihydromonapterin 3'-triphosphate (R11082, EC 5.1.99.7). Catalysed by D-erythro-7,8-dihydroneopterin triphosphate epimerase: folX (A4308_20255).
  7,8-Dihydroneopterin => 7,8-Dihydroxanthopterin. 7,8-Dihydroneopterin + Oxygen <=> 7,8-Dihydroxanthopterin + Formate + Glycolaldehyde (R11037, EC 1.13.11.81). Catalysed by 7,8-dihydroneopterin aldolase/epimerase/oxygenase: folB.
  7,8-Dihydroneopterin <=> 7,8-Dihydromonapterin (R11073, EC 5.1.99.8). Catalysed by 7,8-dihydroneopterin aldolase/epimerase/oxygenase: folB.
  7,8-Dihydromonapterin => 5,6,7,8-Tetrahydromonapterin. 5,6,7,8-Tetrahydromonapterin + NADP+ <=> 7,8-Dihydromonapterin + NADPH + H+ (R11019, EC 1.5.1.50). Catalysed by dihydromonapterin reductase / dihydrofolate reductase: A4308_14470.
  Tetrahydrofolate <=> THF-L-glutamate. ATP + Tetrahydrofolate + L-Glutamate <=> ADP + Orthophosphate + THF-L-glutamate (R00942, EC 6.3.2.17). Catalysed by dihydrofolate synthase / folylpolyglutamate synthase: A4308_20315.
  Molybdoenzyme molybdenum cofactor => Guanylyl molybdenum cofactor. Molybdoenzyme molybdenum cofactor + GTP <=> Guanylyl molybdenum cofactor + Diphosphate (R11581, EC 2.7.7.77). Catalysed by molybdenum cofactor guanylyltransferase: mobA (A4308_06985).
  Chorismate => 4-Amino-4-deoxychorismate. Chorismate + L-Glutamine <=> 4-Amino-4-deoxychorismate + L-Glutamate (R01716, EC 2.6.1.85). Catalysed by para-aminobenzoate synthetase component II: A4308_05290; para-aminobenzoate synthetase component I: pabB (A4308_17745).
  4-Amino-4-deoxychorismate => 4-Aminobenzoate. 4-Amino-4-deoxychorismate <=> 4-Aminobenzoate + Pyruvate (R05553, EC 4.1.3.38). Catalysed by 4-amino-4-deoxychorismate lyase: A4308_13295.
  THF-polyglutamate <=> THF-polyglutamate. ATP + THF-polyglutamate(n) + L-Glutamate <=> ADP + Orthophosphate + THF-polyglutamate(n+1) (R04241, EC 6.3.2.17). Catalysed by dihydrofolate synthase / folylpolyglutamate synthase: A4308_20315.

Compounds on the reference map, across all species:
GTP; Tetrahydrofolate; 5-Phospho-alpha-D-ribose 1-diphosphate; 4-Hydroxybenzoate; Chorismate; Glycolaldehyde; Dihydrobiopterin; Tetrahydrobiopterin; Dihydrofolate; Folate; 4-Aminobenzoate; Sepiapterin; Dihydropteroate; 5,6,7,8-Tetrahydromethanopterin; 6-(Hydroxymethyl)-7,8-dihydropterin; 2,5-Diamino-6-(5-phospho-D-ribosylamino)pyrimidin-4(3H)-one; Pyrimidodiazepine; 7,8-Dihydrobiopterin; THF-polyglutamate; 6-Pyruvoyltetrahydropterin; 6-Lactoyl-5,6,7,8-tetrahydropterin; 6-Hydroxymethyl-7,8-dihydropterin diphosphate; 7,8-Dihydroneopterin; 7,8-Dihydroneopterin 3'-triphosphate; Formamidopyrimidine nucleoside triphosphate; 2,5-Diaminopyrimidine nucleoside triphosphate; Molybdopterin; Dihydroneopterin phosphate; Neopterin; 7,8-Dihydromethanopterin; 2,5-Diamino-6-(5'-triphosphoryl-3',4'-trihydroxy-2'-oxopentyl)-amino-4-oxopyrimidine; Biopterin; THF-L-glutamate; 4-Amino-4-deoxychorismate; 4a-Hydroxytetrahydrobiopterin; 7-Cyano-7-carbaguanine; 7-Aminomethyl-7-carbaguanine; Molybdoenzyme molybdenum cofactor; Precursor Z; Tetrahydrosarcinapterin; Adenylated molybdopterin; Guanylyl molybdenum cofactor; 6-Carboxy-5,6,7,8-tetrahydropterin; 7-Carboxy-7-carbaguanine; L-threo-Tetrahydrobiopterin; 4-(beta-D-Ribofuranosyl)aniline 5'-phosphate; N-[(7,8-Dihydropterin-6-yl)methyl]-4-(beta-D-ribofuranosyl)aniline 5'-phosphate; 7,8-Dihydroneopterin 2'-phosphate; 7,8-Dihydroneopterin 2',3'-cyclic phosphate; 5,6,7,8-Tetrahydromonapterin; 7,8-Dihydromonapterin; 7,8-Dihydroxanthopterin; 7,8-Dihydromonapterin 3'-triphosphate; 4-(beta-D-Ribofuranosyl)phenol 5'-phosphate; (8S)-3',8-Cyclo-7,8-dihydroguanosine 5'-triphosphate; Cytidylyl molybdenum cofactor; Thio-molybdenum cofactor; 6-(1'-Hydroxy-2'-oxopropyl)-tetrahydropterin

Name of this pathway: Folate biosynthesis - Enterobacter sp. ODB01
KEGG pathway end00790
Class: Metabolism > Metabolism of cofactors and vitamins

Modules complete in this genome:
  Molybdenum cofactor biosynthesis, GTP => molybdenum cofactor (M00880)
  PreQ1 biosynthesis, GTP => 7-Aminomethyl-7-deazaguanine (M00988)

Related pathways:
  Purine metabolism; Benzoate degradation; Phenylalanine, tyrosine and tryptophan biosynthesis; One carbon pool by folate; Methane metabolism
